AGORA2 Escherichia coli KTE197: Urea cycle
Organism: Escherichia coli KTE197
8 reactions and 19 genes.

1. N-acetylglutamate synthase (ACGS), EC 2.3.1.1
   Acetyl-CoA + L-glutamate → N-acetyl-L-glutamate(2-) + Coenzyme A + proton  (cytosol)
   Genes: 1181743.3.3535_1.peg

2. Acetylornithine deacetylase, reversible (ACODAr), EC 3.5.1.14, 3.5.1.16
   N(2)-acetyl-L-ornithine + Water ⇌ Acetate + Ornithine  (cytosol)
   Genes: 1181743.3.2006.peg or 1181743.3.2443_10.peg or 1181743.3.3384.peg or 1181743.3.4109.peg

3. Glycine Amidinotransferase, Cytosolic (GLYAMDTRc), EC 2.1.4.1
   L-arginine + Glycine ⇌ guanidinoacetic acid + Ornithine  (cytosol)
   Genes: A155_RS18230 or A155_RS20565 or A155_RS14150 or A155_RS06360 or WP_000130189.1

4. ornithine carbamoyltransferase (OCBT), EC 2.1.3.3
   Carbamoyl phosphate + Ornithine ⇌ L-citrulline + proton + hydrogenphosphate  (cytosol)
   Genes: 1181743.3.504_21.peg

5. Ornithine Decarboxylase (ORNDC), EC 4.1.1.17
   proton + Ornithine → Carbon dioxide + Putrescine  (cytosol)
   Genes: (WP_000040192.1 or A155_RS04020 or WP_001326492.1 or A155_RS14925) or (A155_RS04615 or WP_001120711.1)

6. Spermidine Synthase (SPMS), EC 2.5.1.16
   S-Adenosylmethioninamine + Putrescine → 5-Methylthioadenosine + proton + Spermidine  (cytosol)
   Genes: A155_RS17700

7. N-acetyl-g-glutamyl-phosphate reductase (AGPR), EC 1.2.1.38
   2-acetamido-5-oxopentanoate + Nicotinamide adenine dinucleotide phosphate + hydrogenphosphate ⇌ N-acetyl-L-gamma-glutamyl phosphate(3-) + proton + Nicotinamide adenine dinucleotide phosphate - reduced  (cytosol)
   Genes: 1181743.3.195.peg

8. L-Glutamate 5-Semialdehyde Dehydratase (Spontaneous) (G5SADs)
   L-Glutamate 5-semialdehyde → 1-Pyrroline-5-carboxylate + Water + proton  (cytosol)

Genes: 1181743.3.3535_1.peg, 1181743.3.2006.peg, 1181743.3.2443_10.peg, 1181743.3.3384.peg, 1181743.3.4109.peg, 1181743.3.195.peg, A155_RS18230, A155_RS20565, A155_RS14150, A155_RS06360, WP_000130189.1, 1181743.3.504_21.peg, WP_000040192.1, A155_RS04020, WP_001326492.1, A155_RS14925, A155_RS04615, WP_001120711.1, A155_RS17700